Phosphatidylcholine Biosynthesis PC(20:1(11Z)/18:0) (SMP0014597, PW015468)

Organism: Homo sapiens
Category: Metabolite Pathway / Metabolic

Description:
Phosphatidylcholines (PC) are a class of phospholipids that incorporate a phosphocholine headgroup into a diacylglycerol backbone. They are the most abundant phospholipid in eukaryotic cell membranes and has both structural and signalling roles. In eukaryotes, there exist two phosphatidylcholine biosynthesis pathways: the Kennedy pathway and the methylation pathway. The Kennedy pathway begins with the direct phosphorylation of free choline into phosphocholine followed by conversion into CDP-choline and subsequently phosphatidylcholine. It is the major synthesis route in animals. The methylation pathway involves the 3 successive methylations of phosphatidylethanolamine to form phosphatidylcholine. The first reaction of the Kennedy pathway involves the cytosol-localized enzyme choline/ethanolamine kinase catalyzing the conversion of choline into phosphocholine. Second, choline-phosphate cytidylyltransferase, localized to the endoplasmic reticulum membrane, catalyzes the conversion of phosphocholine to CDP-choline. Last, choline/ethanolaminephosphotransferase catalyzes phosphatidylcholine biosynthesis from CDP-choline. It requires either magnesium or manganese ions as cofactors. A parallel Kennedy pathway forms phosphatidylethanolamine from ethanolamine - the only difference being a different enzyme, ethanolamine-phosphate cytidylyltransferase, catalyzing the second step. Phosphatidylethanolamine is also synthesized from phosphatidylserine in the mitochondrial membrane by phosphatidylserine decarboxylase. Phosphatidylethanolamine funnels into the methylation pathway in which phosphatidylethanolamine N-methyltransferase (PEMT) then catalyzes three sequential N-methylation steps to convert phosphatidylethanolamine to phosphatidylcholine. PEMT uses S-adenosyl-L-methionine as a methyl donor.

Proteins:
Phosphatidylethanolamine N-methyltransferase (PEMT, Q9UBM1); Phosphatidylserine decarboxylase proenzyme (PISD, Q9UG56); Ethanolamine-phosphate cytidylyltransferase (PCYT2, Q99447); Choline/ethanolaminephosphotransferase 1 (CEPT1, Q9Y6K0); Choline kinase alpha (CHKA, P35790); Choline-phosphate cytidylyltransferase A (PCYT1A, P49585)

Metabolites:
Adenosine diphosphate; Adenosine triphosphate; CDP-Choline; CDP-Ethanolamine; Carbon dioxide; Choline; Cytidine monophosphate; Cytidine triphosphate; DG(20:1(11Z)/18:0/0:0); Ethanolamine; Hydrogen Ion; O-Phosphoethanolamine; PC(20:1(11Z)/18:0); PE(20:1(11Z)/18:0); PE-NMe(20:1(11Z)/18:0); PE-NMe2(20:1(11Z)/18:0); PS(20:1(11Z)/18:0); Phosphorylcholine; Pyrophosphate; S-Adenosylhomocysteine; S-Adenosylmethionine

Reactions and transport:
1. Ethanolamine + Adenosine triphosphate => Adenosine diphosphate + Hydrogen Ion + O-Phosphoethanolamine; catalyst: Choline kinase alpha (CHKA); EC 2.7.1.82
2. Cytidine triphosphate + O-Phosphoethanolamine => CDP-Ethanolamine + Pyrophosphate; catalyst: Ethanolamine-phosphate cytidylyltransferase (PCYT2); EC 2.7.7.14
3. CDP-Ethanolamine + DG(20:1(11Z)/18:0/0:0) => Cytidine monophosphate + PE(20:1(11Z)/18:0); catalyst: Choline/ethanolaminephosphotransferase 1 (CEPT1)
4. PE(20:1(11Z)/18:0) + S-Adenosylmethionine => S-Adenosylhomocysteine + PE-NMe(20:1(11Z)/18:0); catalyst: Phosphatidylethanolamine N-methyltransferase (PEMT)
5. PE-NMe(20:1(11Z)/18:0) + S-Adenosylmethionine => S-Adenosylhomocysteine + PE-NMe2(20:1(11Z)/18:0); catalyst: Phosphatidylethanolamine N-methyltransferase (PEMT); EC 2.1.1.71
6. PE-NMe2(20:1(11Z)/18:0) + S-Adenosylmethionine => S-Adenosylhomocysteine + PC(20:1(11Z)/18:0); catalyst: Phosphatidylethanolamine N-methyltransferase (PEMT); EC 2.1.1.71
7. Choline + Adenosine triphosphate => Adenosine diphosphate + Phosphorylcholine; catalyst: Choline kinase alpha (CHKA)
8. Cytidine triphosphate + Phosphorylcholine => CDP-Choline + Pyrophosphate; catalyst: Choline-phosphate cytidylyltransferase A (PCYT1A); EC 2.7.7.15
9. DG(20:1(11Z)/18:0/0:0) + CDP-Choline => Cytidine monophosphate + Hydrogen Ion + PC(20:1(11Z)/18:0); catalyst: Choline/ethanolaminephosphotransferase 1 (CEPT1)
10. PS(20:1(11Z)/18:0) => PE(20:1(11Z)/18:0) + Carbon dioxide; catalyst: Phosphatidylserine decarboxylase proenzyme (PISD)

References:
PMID 19915674, PMID 22791820, PMID 10893425, PMID 24387990, PMID 24387991, PMID 7918629, PMID 9083101, PMID 14702039